Cardiolipin Biosynthesis CL(10:0/i-15:0/i-15:0/i-20:0) (SMP0181560)

Organism: Homo sapiens
Category: Metabolic

Description:
Cardiolipin (CL) is an important component of the inner mitochondrial membrane where it constitutes about 20% of the total lipid composition. It is essential for the optimal function of numerous enzymes that are involved in mitochondrial energy metabolism (Wikipedia). Cardiolipin biosynthesis occurs mainly in the mitochondria, but there also exists an alternative synthesis route for CDP-diacylglycerol that takes place in the endoplasmic reticulum. This second route may supplement this pathway. All membrane-localized enzymes are coloured dark green in the image. First, dihydroxyacetone phosphate (or glycerone phosphate) from glycolysis is used by the cytosolic enzyme glycerol-3-phosphate dehydrogenase [NAD(+)] to synthesize sn-glycerol 3-phosphate. Second, the mitochondrial outer membrane enzyme glycerol-3-phosphate acyltransferase esterifies an acyl-group to the sn-1 position of sn-glycerol 3-phosphate to form 1-acyl-sn-glycerol 3-phosphate (lysophosphatidic acid or LPA). Third, the enzyme 1-acyl-sn-glycerol-3-phosphate acyltransferase converts LPA into phosphatidic acid (PA or 1,2-diacyl-sn-glycerol 3-phosphate) by esterifying an acyl-group to the sn-2 position of the glycerol backbone. PA is then transferred to the inner mitochondrial membrane to continue cardiolipin synthesis. Fourth, magnesium-dependent phosphatidate cytidylyltransferase catalyzes the conversion of PA into CDP-diacylglycerol. Fifth, CDP-diacylglycerol--glycerol-3-phosphate 3-phosphatidyltransferase synthesizes phosphatidylglycerophosphate (PGP). Sixth, phosphatidylglycerophosphatase and protein-tyrosine phosphatase dephosphorylates PGP to form phosphatidylglycerol (PG). Last, cardiolipin synthase catalyzes the synthesis of cardiolipin by transferring a phosphatidyl group from a second CDP-diacylglycerol to PG. It requires a divalent metal cation cofactor.

Reactions among these elements:
1. Dihydroxyacetone phosphate + NADH => Glycerol 3-phosphate + NAD; catalysed by Glycerol-3-phosphate dehydrogenase [NAD(+)], cytoplasmic (GPD1)
2. Decanoyl-CoA + Glycerol 3-phosphate => Coenzyme A + LysoPA(10:0/0:0); catalysed by Glycerol-3-phosphate acyltransferase (GPAM), glycerol-3-phosphate acyltransferase
3. LysoPA(10:0/0:0) + Isopentadecanoyl-CoA => Coenzyme A + PA(10:0/i-15:0); catalysed by 1-Acyl-sn-glycerol-3-phosphate acyltransferase epsilon

Proteins:
Glycerol-3-phosphate dehydrogenase [NAD(+)], cytoplasmic (GPD1, P21695); 1-Acyl-sn-glycerol-3-phosphate acyltransferase epsilon (AGPAT5, Q9NUQ2); Phosphatidate cytidylyltransferase 2 (CDS2, O95674); CDP-diacylglycerol--glycerol-3-phosphate 3-phosphatidyltransferase, mitochondrial (PGS1, Q32NB8); Phosphatidylglycerophosphatase and protein-tyrosine phosphatase 1 (PTPMT1, Q8WUK0); Cardiolipin synthase (CRLS1, Q9UJA2); Glycerol-3-phosphate acyltransferase

Genes in the diagram:
GPAM

Metabolites:
CDP-DG(i-15:0/i-20:0); Coenzyme A; Cytidine monophosphate; Cytidine triphosphate; Decanoyl-CoA; Dihydroxyacetone phosphate; Glycerol 3-phosphate; Hydrogen Ion; Isopentadecanoyl-CoA; LysoPA(10:0/0:0); NAD; NADH; PA(10:0/i-15:0); PG(16:0/16:0); Phosphate; Pyrophosphate; Water

References:
PMID 16678169, PMID 21173190, PMID 22409430, PMID 18238778, PMID 24549054, PMID 7772607, PMID 14702039, PMID 17974005